One subsystem of Path2Models BMID000000141684, a genome-scale metabolic model of Agrobacterium vitis (strain S4 / ATCC BAA-846): 3 reactions and 1 gene.
The model assigns no subsystems; reactions are grouped by the KEGG pathway of their KEGG reaction, so a group may be only a fragment of its pathway. Arrows are two-way because the pipeline did not curate directions.

reaction | equation | compartment | EC | gene rule | PMID
D-Arginine:2-oxoglutarate aminotransferase | D-argininium(1+) + a 2-oxocarboxylate ⇌ 5-guanidino-2-oxopentanoate + a D-amino acid | intracellular | 2.6.1.21 | Avi_5914 | -
D-Ornithine:2-oxoglutarate aminotransferase | D-ornithinium(1+) + a 2-oxocarboxylate ⇌ 5-amino-2-oxopentanoic acid zwitterion + a D-amino acid | intracellular | 2.6.1.21 | Avi_5914 | -
D-Ornithine:oxygen oxidoreductase (deaminating) | NH4(+) + 5-amino-2-oxopentanoic acid zwitterion + hydrogen peroxide ⇌ D-ornithinium(1+) + H2O + dioxygen | intracellular | 1.4.3.3 | Avi_5914 | -

Subsystem: D-Arginine and D-ornithine metabolism